Cardiolipin Biosynthesis CL(18:1(9Z)/20:5(5Z,8Z,11Z,14Z,17Z)/16:1(9Z)/18:0) (SMP0293185)

Organism: Mus musculus
Category: Metabolite Pathway / Metabolic

Summary:
Cardiolipin (CL) is an important component of the inner mitochondrial membrane where it constitutes about 20% of the total lipid composition. It is essential for the optimal function of numerous enzymes that are involved in mitochondrial energy metabolism (Wikipedia). Cardiolipin biosynthesis occurs mainly in the mitochondria, but there also exists an alternative synthesis route for CDP-diacylglycerol that takes place in the endoplasmic reticulum. This second route may supplement this pathway. All membrane-localized enzymes are coloured dark green in the image. First, dihydroxyacetone phosphate (or glycerone phosphate) from glycolysis is used by the cytosolic enzyme glycerol-3-phosphate dehydrogenase [NAD(+)] to synthesize sn-glycerol 3-phosphate. Second, the mitochondrial outer membrane enzyme glycerol-3-phosphate acyltransferase esterifies an acyl-group to the sn-1 position of sn-glycerol 3-phosphate to form 1-acyl-sn-glycerol 3-phosphate (lysophosphatidic acid or LPA). Third, the enzyme 1-acyl-sn-glycerol-3-phosphate acyltransferase converts LPA into phosphatidic acid (PA or 1,2-diacyl-sn-glycerol 3-phosphate) by esterifying an acyl-group to the sn-2 position of the glycerol backbone. PA is then transferred to the inner mitochondrial membrane to continue cardiolipin synthesis. Fourth, magnesium-dependent phosphatidate cytidylyltransferase catalyzes the conversion of PA into CDP-diacylglycerol. Fifth, CDP-diacylglycerol--glycerol-3-phosphate 3-phosphatidyltransferase synthesizes phosphatidylglycerophosphate (PGP). Sixth, phosphatidylglycerophosphatase and protein-tyrosine phosphatase dephosphorylates PGP to form phosphatidylglycerol (PG). Last, cardiolipin synthase catalyzes the synthesis of cardiolipin by transferring a phosphatidyl group from a second CDP-diacylglycerol to PG. It requires a divalent metal cation cofactor.

Reactions among these elements:
1. Dihydroxyacetone phosphate + NADH => Glycerol 3-phosphate + NAD; enzyme: Glycerol-3-phosphate dehydrogenase [NAD(+)], cytoplasmic (Gpd1)
2. CDP-DG(18:1(9Z)/20:5(5Z,8Z,11Z,14Z,17Z)) + Glycerol 3-phosphate => PGP(18:1(9Z)/20:5(5Z,8Z,11Z,14Z,17Z)) + Cytidine monophosphate; enzyme: CDP-diacylglycerol--glycerol-3-phosphate 3-phosphatidyltransferase, mitochondrial
3. Oleoyl-CoA + Glycerol 3-phosphate => Coenzyme A + LysoPA(18:1(9Z)/0:0); enzyme: Glycerol-3-phosphate acyltransferase (Gpam), glycerol-3-phosphate acyltransferase
4. LysoPA(18:1(9Z)/0:0) + Eicosapentaenoyl-CoA => Coenzyme A + PA(18:1(9Z)/20:5(5Z,8Z,11Z,14Z,17Z)); enzyme: 1-Acyl-sn-glycerol-3-phosphate acyltransferase epsilon

Proteins:
Glycerol-3-phosphate dehydrogenase [NAD(+)], cytoplasmic (Gpd1, P13707); Glycerol-3-phosphate dehydrogenase [NAD(+)], cytoplasmic (Gpd1, Q5DTS5); 1-Acyl-sn-glycerol-3-phosphate acyltransferase epsilon (Agpat5, Q9D1E8); 1-acyl-sn-glycerol-3-phosphate acyltransferase epsilon (Agpat5, Q8CGN6); Phosphatidate cytidylyltransferase 2 (Cds2, Q99L43); Phosphatidate cytidylyltransferase 2 (Cds2, Q6NSU1); CDP-diacylglycerol--glycerol-3-phosphate 3-phosphatidyltransferase, mitochondrial (Pgs1, Q8BHF7); CDP-diacylglycerol--glycerol-3-phosphate 3-phosphatidyltransferase, mitochondrial (Pgs1, Q8R4R7); Phosphatidylglycerophosphatase and protein-tyrosine phosphatase 1 (Ptpmt1, Q66GT5); Phosphatidylglycerophosphatase and protein-tyrosine phosphatase 1 (Ptpmt1, Q9D622); Glycerol-3-phosphate acyltransferase; Cardiolipin synthase

Genes in the diagram:
Gpam, Crls1

Metabolites:
CDP-DG(16:1(9Z)/18:0); CDP-DG(18:1(9Z)/20:5(5Z,8Z,11Z,14Z,17Z)); Coenzyme A; Cytidine monophosphate; Cytidine triphosphate; Dihydroxyacetone phosphate; Eicosapentaenoyl-CoA; Glycerol 3-phosphate; Hydrogen Ion; LysoPA(18:1(9Z)/0:0); NAD; NADH; Oleoyl-CoA; PA(18:1(9Z)/20:5(5Z,8Z,11Z,14Z,17Z)); PG(16:0/16:0); PGP(18:1(9Z)/20:5(5Z,8Z,11Z,14Z,17Z)); Phosphate; Pyrophosphate; Water

References:
PMID 3027100, PMID 3755721, PMID 3015943, PMID 1721057, PMID 16682971, PMID 16141072